Organism: Homo sapiens

## Pathways
Cardiolipin Biosynthesis CL(i-13:0/i-18:0/a-15:0/a-15:0) (SMP58875); Cardiolipin Biosynthesis CL(i-13:0/i-18:0/a-15:0/a-17:0) (SMP58876); Cardiolipin Biosynthesis CL(i-13:0/i-18:0/a-15:0/a-21:0) (SMP58877); Cardiolipin Biosynthesis CL(i-13:0/i-18:0/a-15:0/a-25:0) (SMP58878); Cardiolipin Biosynthesis CL(i-13:0/i-18:0/a-15:0/i-12:0) (SMP58879); Cardiolipin Biosynthesis CL(i-13:0/i-18:0/a-15:0/i-13:0) (SMP58880); Cardiolipin Biosynthesis CL(i-13:0/i-18:0/a-15:0/i-14:0) (SMP58881); Cardiolipin Biosynthesis CL(i-13:0/i-18:0/a-15:0/i-15:0) (SMP58882); Cardiolipin Biosynthesis CL(i-13:0/i-18:0/a-15:0/i-16:0) (SMP58883); Cardiolipin Biosynthesis CL(i-13:0/i-18:0/a-15:0/i-17:0) (SMP58884); Cardiolipin Biosynthesis CL(i-13:0/i-18:0/a-15:0/i-18:0) (SMP58885); Cardiolipin Biosynthesis CL(i-13:0/i-18:0/a-15:0/i-19:0) (SMP58886); Cardiolipin Biosynthesis CL(i-13:0/i-18:0/a-15:0/i-20:0) (SMP58887); Cardiolipin Biosynthesis CL(i-13:0/i-18:0/a-15:0/i-21:0) (SMP58888); Cardiolipin Biosynthesis CL(i-13:0/i-18:0/a-15:0/i-22:0) (SMP58889); Cardiolipin Biosynthesis CL(i-13:0/i-18:0/a-15:0/i-24:0) (SMP58890); Cardiolipin Biosynthesis CL(i-13:0/i-18:0/a-17:0/18:2(9Z,11Z)) (SMP58892); Cardiolipin Biosynthesis CL(i-13:0/i-18:0/a-17:0/a-13:0) (SMP58894); Cardiolipin Biosynthesis CL(i-13:0/i-18:0/a-17:0/a-15:0) (SMP58895); Cardiolipin Biosynthesis CL(i-13:0/i-18:0/a-17:0/a-17:0) (SMP58896); Cardiolipin Biosynthesis CL(i-13:0/i-18:0/a-17:0/a-21:0) (SMP58898); Cardiolipin Biosynthesis CL(i-13:0/i-18:0/a-17:0/a-25:0) (SMP58899); Cardiolipin Biosynthesis CL(i-13:0/i-18:0/a-17:0/i-12:0) (SMP58900); Cardiolipin Biosynthesis CL(i-13:0/i-18:0/a-17:0/i-13:0) (SMP58901); Cardiolipin Biosynthesis CL(i-13:0/i-18:0/a-17:0/i-14:0) (SMP58902); Cardiolipin Biosynthesis CL(i-13:0/i-18:0/a-17:0/i-15:0) (SMP58904); Cardiolipin Biosynthesis CL(i-13:0/i-18:0/a-17:0/i-16:0) (SMP58905); Cardiolipin Biosynthesis CL(i-13:0/i-18:0/a-17:0/i-17:0) (SMP58906); Cardiolipin Biosynthesis CL(i-13:0/i-18:0/a-17:0/i-18:0) (SMP58907); Cardiolipin Biosynthesis CL(i-13:0/i-18:0/a-17:0/i-19:0) (SMP58909); Cardiolipin Biosynthesis CL(i-13:0/i-18:0/a-17:0/i-20:0) (SMP58910); Cardiolipin Biosynthesis CL(i-13:0/i-18:0/a-17:0/i-21:0) (SMP58911); Cardiolipin Biosynthesis CL(i-13:0/i-18:0/a-17:0/i-22:0) (SMP58912); Cardiolipin Biosynthesis CL(i-13:0/i-18:0/a-17:0/i-24:0) (SMP58913); Cardiolipin Biosynthesis CL(i-13:0/i-18:0/a-21:0/18:2(9Z,11Z)) (SMP58914); Cardiolipin Biosynthesis CL(i-13:0/i-18:0/a-21:0/a-13:0) (SMP58915); Cardiolipin Biosynthesis CL(i-13:0/i-18:0/a-21:0/a-15:0) (SMP58917); Cardiolipin Biosynthesis CL(i-13:0/i-18:0/a-21:0/a-17:0) (SMP58918); Cardiolipin Biosynthesis CL(i-13:0/i-18:0/a-21:0/a-21:0) (SMP58919); Cardiolipin Biosynthesis CL(i-13:0/i-18:0/a-21:0/a-25:0) (SMP58920); Cardiolipin Biosynthesis CL(i-13:0/i-18:0/a-21:0/i-12:0) (SMP58921); Cardiolipin Biosynthesis CL(i-13:0/i-18:0/a-21:0/i-13:0) (SMP58922); Cardiolipin Biosynthesis CL(i-13:0/i-18:0/a-21:0/i-14:0) (SMP58924); Cardiolipin Biosynthesis CL(i-13:0/i-18:0/a-21:0/i-15:0) (SMP58925); Cardiolipin Biosynthesis CL(i-13:0/i-18:0/a-21:0/i-16:0) (SMP58926); Cardiolipin Biosynthesis CL(i-13:0/i-18:0/a-21:0/i-17:0) (SMP58927); Cardiolipin Biosynthesis CL(i-13:0/i-18:0/a-21:0/i-18:0) (SMP58928); Cardiolipin Biosynthesis CL(i-13:0/i-18:0/a-21:0/i-19:0) (SMP58929); Cardiolipin Biosynthesis CL(i-13:0/i-18:0/a-21:0/i-20:0) (SMP58930); Cardiolipin Biosynthesis CL(i-13:0/i-18:0/a-21:0/i-21:0) (SMP58932); Cardiolipin Biosynthesis CL(i-13:0/i-18:0/a-21:0/i-22:0) (SMP58933); Cardiolipin Biosynthesis CL(i-13:0/i-18:0/a-21:0/i-24:0) (SMP58934); Cardiolipin Biosynthesis CL(i-13:0/i-18:0/a-25:0/18:2(9Z,11Z)) (SMP58935); Cardiolipin Biosynthesis CL(i-13:0/i-18:0/a-25:0/a-13:0) (SMP58937); Cardiolipin Biosynthesis CL(i-13:0/i-18:0/a-25:0/a-15:0) (SMP58938); Cardiolipin Biosynthesis CL(i-13:0/i-18:0/a-25:0/a-17:0) (SMP58939); Cardiolipin Biosynthesis CL(i-13:0/i-18:0/a-25:0/a-21:0) (SMP58940); Cardiolipin Biosynthesis CL(i-13:0/i-18:0/a-25:0/a-25:0) (SMP58941); Cardiolipin Biosynthesis CL(i-13:0/i-18:0/a-25:0/i-12:0) (SMP58943); Cardiolipin Biosynthesis CL(i-13:0/i-18:0/a-25:0/i-13:0) (SMP58944); Cardiolipin Biosynthesis CL(i-13:0/i-18:0/a-25:0/i-14:0) (SMP58945); Cardiolipin Biosynthesis CL(i-13:0/i-18:0/a-25:0/i-15:0) (SMP58946); Cardiolipin Biosynthesis CL(i-13:0/i-18:0/a-25:0/i-16:0) (SMP58947); Cardiolipin Biosynthesis CL(i-13:0/i-18:0/a-25:0/i-17:0) (SMP58948); Cardiolipin Biosynthesis CL(i-13:0/i-18:0/a-25:0/i-18:0) (SMP58949); Cardiolipin Biosynthesis CL(i-13:0/i-18:0/a-25:0/i-19:0) (SMP58950); Cardiolipin Biosynthesis CL(i-13:0/i-18:0/a-25:0/i-20:0) (SMP58951); Cardiolipin Biosynthesis CL(i-13:0/i-18:0/a-25:0/i-21:0) (SMP58952); Cardiolipin Biosynthesis CL(i-13:0/i-18:0/a-25:0/i-22:0) (SMP58953); Cardiolipin Biosynthesis CL(i-13:0/i-18:0/a-25:0/i-24:0) (SMP58954); Cardiolipin Biosynthesis CL(i-13:0/i-18:0/i-12:0/18:2(9Z,11Z)) (SMP58955); Cardiolipin Biosynthesis CL(i-13:0/i-18:0/i-12:0/a-13:0) (SMP58957); Cardiolipin Biosynthesis CL(i-13:0/i-18:0/i-12:0/a-15:0) (SMP58958); Cardiolipin Biosynthesis CL(i-13:0/i-18:0/i-12:0/a-17:0) (SMP58959); Cardiolipin Biosynthesis CL(i-13:0/i-18:0/i-12:0/a-21:0) (SMP58960); Cardiolipin Biosynthesis CL(i-13:0/i-18:0/i-12:0/a-25:0) (SMP58961); Cardiolipin Biosynthesis CL(i-13:0/i-18:0/i-12:0/i-12:0) (SMP58962); Cardiolipin Biosynthesis CL(i-13:0/i-18:0/i-12:0/i-13:0) (SMP58963); Cardiolipin Biosynthesis CL(i-13:0/i-18:0/i-12:0/i-14:0) (SMP58965); Cardiolipin Biosynthesis CL(i-13:0/i-18:0/i-12:0/i-15:0) (SMP58966); Cardiolipin Biosynthesis CL(i-13:0/i-18:0/i-12:0/i-16:0) (SMP58967); Cardiolipin Biosynthesis CL(i-13:0/i-18:0/i-12:0/i-17:0) (SMP58968); Cardiolipin Biosynthesis CL(i-13:0/i-18:0/i-12:0/i-18:0) (SMP58969); Cardiolipin Biosynthesis CL(i-13:0/i-18:0/i-12:0/i-19:0) (SMP58970); Cardiolipin Biosynthesis CL(i-13:0/i-18:0/i-12:0/i-20:0) (SMP58971); Cardiolipin Biosynthesis CL(i-13:0/i-18:0/i-12:0/i-21:0) (SMP58972); Cardiolipin Biosynthesis CL(i-13:0/i-18:0/i-12:0/i-22:0) (SMP58973); Cardiolipin Biosynthesis CL(i-13:0/i-18:0/i-12:0/i-24:0) (SMP58974); Cardiolipin Biosynthesis CL(i-13:0/i-18:0/i-13:0/18:2(9Z,11Z)) (SMP58975); Cardiolipin Biosynthesis CL(i-13:0/i-18:0/i-13:0/a-13:0) (SMP58976); Cardiolipin Biosynthesis CL(i-13:0/i-18:0/i-13:0/a-15:0) (SMP58977); Cardiolipin Biosynthesis CL(i-13:0/i-18:0/i-13:0/a-17:0) (SMP58978); Cardiolipin Biosynthesis CL(i-13:0/i-18:0/i-13:0/a-21:0) (SMP58979); Cardiolipin Biosynthesis CL(i-13:0/i-18:0/i-13:0/a-25:0) (SMP58980); Cardiolipin Biosynthesis CL(i-13:0/i-18:0/i-13:0/i-12:0) (SMP58981); Cardiolipin Biosynthesis CL(i-13:0/i-18:0/i-13:0/i-13:0) (SMP58982); Cardiolipin Biosynthesis CL(i-13:0/i-18:0/i-13:0/i-14:0) (SMP58983); Cardiolipin Biosynthesis CL(i-13:0/i-18:0/i-13:0/i-15:0) (SMP58984); Cardiolipin Biosynthesis CL(i-13:0/i-18:0/i-13:0/i-16:0) (SMP58985); Cardiolipin Biosynthesis CL(i-13:0/i-18:0/i-13:0/i-17:0) (SMP58986); Cardiolipin Biosynthesis CL(i-13:0/i-18:0/i-13:0/i-18:0) (SMP58987); Cardiolipin Biosynthesis CL(i-13:0/i-18:0/i-13:0/i-19:0) (SMP58988); Cardiolipin Biosynthesis CL(i-13:0/i-18:0/i-13:0/i-20:0) (SMP58989); Cardiolipin Biosynthesis CL(i-13:0/i-18:0/i-13:0/i-21:0) (SMP58990); Cardiolipin Biosynthesis CL(i-13:0/i-18:0/i-13:0/i-22:0) (SMP58991); Cardiolipin Biosynthesis CL(i-13:0/i-18:0/i-13:0/i-24:0) (SMP58992); Cardiolipin Biosynthesis CL(i-13:0/i-18:0/i-14:0/18:2(9Z,11Z)) (SMP58993); Cardiolipin Biosynthesis CL(i-13:0/i-18:0/i-14:0/a-13:0) (SMP58994); Cardiolipin Biosynthesis CL(i-13:0/i-18:0/i-14:0/a-15:0) (SMP58995); Cardiolipin Biosynthesis CL(i-13:0/i-18:0/i-14:0/a-17:0) (SMP58996); Cardiolipin Biosynthesis CL(i-13:0/i-18:0/i-14:0/a-21:0) (SMP58997); Cardiolipin Biosynthesis CL(i-13:0/i-18:0/i-14:0/a-25:0) (SMP58998); Cardiolipin Biosynthesis CL(i-13:0/i-18:0/i-14:0/i-12:0) (SMP58999); Cardiolipin Biosynthesis CL(i-13:0/i-18:0/i-14:0/i-13:0) (SMP59000); Cardiolipin Biosynthesis CL(i-13:0/i-18:0/i-14:0/i-14:0) (SMP59001); Cardiolipin Biosynthesis CL(i-13:0/i-18:0/i-14:0/i-15:0) (SMP59002); Cardiolipin Biosynthesis CL(i-13:0/i-18:0/i-14:0/i-16:0) (SMP59003); Cardiolipin Biosynthesis CL(i-13:0/i-18:0/i-14:0/i-17:0) (SMP59004); Cardiolipin Biosynthesis CL(i-13:0/i-18:0/i-14:0/i-18:0) (SMP59005); Cardiolipin Biosynthesis CL(i-13:0/i-18:0/i-14:0/i-19:0) (SMP59006); Cardiolipin Biosynthesis CL(i-13:0/i-18:0/i-14:0/i-20:0) (SMP59007); Cardiolipin Biosynthesis CL(i-13:0/i-18:0/i-14:0/i-21:0) (SMP59008); Cardiolipin Biosynthesis CL(i-13:0/i-18:0/i-14:0/i-22:0) (SMP59009); Cardiolipin Biosynthesis CL(i-13:0/i-18:0/i-14:0/i-24:0) (SMP59010); Cardiolipin Biosynthesis CL(i-13:0/i-18:0/i-15:0/18:2(9Z,11Z)) (SMP59011); Cardiolipin Biosynthesis CL(i-13:0/i-18:0/i-15:0/a-13:0) (SMP59012); Cardiolipin Biosynthesis CL(i-13:0/i-18:0/i-15:0/a-15:0) (SMP59013); Cardiolipin Biosynthesis CL(i-13:0/i-18:0/i-15:0/a-17:0) (SMP59014); Cardiolipin Biosynthesis CL(i-13:0/i-18:0/i-15:0/a-21:0) (SMP59015); Cardiolipin Biosynthesis CL(i-13:0/i-18:0/i-15:0/a-25:0) (SMP59016); Cardiolipin Biosynthesis CL(i-13:0/i-18:0/i-15:0/i-12:0) (SMP59017); Cardiolipin Biosynthesis CL(i-13:0/i-18:0/i-15:0/i-13:0) (SMP59018); Cardiolipin Biosynthesis CL(i-13:0/i-18:0/i-15:0/i-14:0) (SMP59019); Cardiolipin Biosynthesis CL(i-13:0/i-18:0/i-15:0/i-15:0) (SMP59020); Cardiolipin Biosynthesis CL(i-13:0/i-18:0/i-15:0/i-16:0) (SMP59021); Cardiolipin Biosynthesis CL(i-13:0/i-18:0/i-15:0/i-17:0) (SMP59022); Cardiolipin Biosynthesis CL(i-13:0/i-18:0/i-15:0/i-18:0) (SMP59023); Cardiolipin Biosynthesis CL(i-13:0/i-18:0/i-15:0/i-19:0) (SMP59024); Cardiolipin Biosynthesis CL(i-13:0/i-18:0/i-15:0/i-20:0) (SMP59025); Cardiolipin Biosynthesis CL(i-13:0/i-18:0/i-15:0/i-21:0) (SMP59026); Cardiolipin Biosynthesis CL(i-13:0/i-18:0/i-15:0/i-22:0) (SMP59027); Cardiolipin Biosynthesis CL(i-13:0/i-18:0/i-15:0/i-24:0) (SMP59028); Cardiolipin Biosynthesis CL(i-13:0/i-18:0/i-16:0/18:2(9Z,11Z)) (SMP59029); Cardiolipin Biosynthesis CL(i-13:0/i-18:0/i-16:0/a-13:0) (SMP59030); Cardiolipin Biosynthesis CL(i-13:0/i-18:0/i-16:0/a-15:0) (SMP59031); Cardiolipin Biosynthesis CL(i-13:0/i-18:0/i-16:0/a-17:0) (SMP59032); Cardiolipin Biosynthesis CL(i-13:0/i-18:0/i-16:0/a-21:0) (SMP59033); Cardiolipin Biosynthesis CL(i-13:0/i-18:0/i-16:0/a-25:0) (SMP59034); Cardiolipin Biosynthesis CL(i-13:0/i-18:0/i-16:0/i-12:0) (SMP59035); Cardiolipin Biosynthesis CL(i-13:0/i-18:0/i-16:0/i-13:0) (SMP59036); Cardiolipin Biosynthesis CL(i-13:0/i-18:0/i-16:0/i-14:0) (SMP59037); Cardiolipin Biosynthesis CL(i-13:0/i-18:0/i-16:0/i-15:0) (SMP59038); Cardiolipin Biosynthesis CL(i-13:0/i-18:0/i-16:0/i-16:0) (SMP59039); Cardiolipin Biosynthesis CL(i-13:0/i-18:0/i-16:0/i-17:0) (SMP59040); Cardiolipin Biosynthesis CL(i-13:0/i-18:0/i-16:0/i-18:0) (SMP59041); Cardiolipin Biosynthesis CL(i-13:0/i-18:0/i-16:0/i-19:0) (SMP59042); Cardiolipin Biosynthesis CL(i-13:0/i-18:0/i-16:0/i-20:0) (SMP59043); Cardiolipin Biosynthesis CL(i-13:0/i-18:0/i-16:0/i-21:0) (SMP59045); Cardiolipin Biosynthesis CL(i-13:0/i-18:0/i-16:0/i-22:0) (SMP59046); Cardiolipin Biosynthesis CL(i-13:0/i-18:0/i-16:0/i-24:0) (SMP59047); Cardiolipin Biosynthesis CL(i-13:0/i-18:0/i-17:0/18:2(9Z,11Z)) (SMP59048); Cardiolipin Biosynthesis CL(i-13:0/i-18:0/i-17:0/a-13:0) (SMP59049); Cardiolipin Biosynthesis CL(i-13:0/i-18:0/i-17:0/a-15:0) (SMP59050); Cardiolipin Biosynthesis CL(i-13:0/i-18:0/i-17:0/a-17:0) (SMP59051); Cardiolipin Biosynthesis CL(i-13:0/i-18:0/i-17:0/a-21:0) (SMP59052); Cardiolipin Biosynthesis CL(i-13:0/i-18:0/i-17:0/a-25:0) (SMP59053); Cardiolipin Biosynthesis CL(i-13:0/i-18:0/i-17:0/i-12:0) (SMP59055); Cardiolipin Biosynthesis CL(i-13:0/i-18:0/i-17:0/i-13:0) (SMP59056); Cardiolipin Biosynthesis CL(i-13:0/i-18:0/i-17:0/i-14:0) (SMP59057); Cardiolipin Biosynthesis CL(i-13:0/i-18:0/i-17:0/i-15:0) (SMP59059); Cardiolipin Biosynthesis CL(i-13:0/i-18:0/i-17:0/i-16:0) (SMP59060); Cardiolipin Biosynthesis CL(i-13:0/i-18:0/i-17:0/i-17:0) (SMP59061); Cardiolipin Biosynthesis CL(i-13:0/i-18:0/i-17:0/i-18:0) (SMP59062); Cardiolipin Biosynthesis CL(i-13:0/i-18:0/i-17:0/i-19:0) (SMP59063); Cardiolipin Biosynthesis CL(i-13:0/i-18:0/i-17:0/i-20:0) (SMP59064); Cardiolipin Biosynthesis CL(i-13:0/i-18:0/i-17:0/i-21:0) (SMP59065); Cardiolipin Biosynthesis CL(i-13:0/i-18:0/i-17:0/i-22:0) (SMP59066); Cardiolipin Biosynthesis CL(i-13:0/i-18:0/i-17:0/i-24:0) (SMP59067); Cardiolipin Biosynthesis CL(i-13:0/i-18:0/i-18:0/18:2(9Z,11Z)) (SMP59068); Cardiolipin Biosynthesis CL(i-13:0/i-18:0/i-18:0/a-13:0) (SMP59069); Cardiolipin Biosynthesis CL(i-13:0/i-18:0/i-18:0/a-15:0) (SMP59070); Cardiolipin Biosynthesis CL(i-13:0/i-18:0/i-18:0/a-17:0) (SMP59071); Cardiolipin Biosynthesis CL(i-13:0/i-18:0/i-18:0/a-21:0) (SMP59072); Cardiolipin Biosynthesis CL(i-13:0/i-18:0/i-18:0/a-25:0) (SMP59073); Cardiolipin Biosynthesis CL(i-13:0/i-18:0/i-18:0/i-12:0) (SMP59074); Cardiolipin Biosynthesis CL(i-13:0/i-18:0/i-18:0/i-13:0) (SMP59075); Cardiolipin Biosynthesis CL(i-13:0/i-18:0/i-18:0/i-14:0) (SMP59076); Cardiolipin Biosynthesis CL(i-13:0/i-18:0/i-18:0/i-15:0) (SMP59077); Cardiolipin Biosynthesis CL(i-13:0/i-18:0/i-18:0/i-16:0) (SMP59078); Cardiolipin Biosynthesis CL(i-13:0/i-18:0/i-18:0/i-17:0) (SMP59079); Cardiolipin Biosynthesis CL(i-13:0/i-18:0/i-18:0/i-18:0) (SMP59080); Cardiolipin Biosynthesis CL(i-13:0/i-18:0/i-18:0/i-19:0) (SMP59081); Cardiolipin Biosynthesis CL(i-13:0/i-18:0/i-18:0/i-20:0) (SMP59082); Cardiolipin Biosynthesis CL(i-13:0/i-18:0/i-18:0/i-21:0) (SMP59083); Cardiolipin Biosynthesis CL(i-13:0/i-18:0/i-18:0/i-22:0) (SMP59084); Cardiolipin Biosynthesis CL(i-13:0/i-18:0/i-18:0/i-24:0) (SMP59085); Cardiolipin Biosynthesis CL(i-13:0/i-18:0/i-19:0/18:2(9Z,11Z)) (SMP59086); Cardiolipin Biosynthesis CL(i-13:0/i-18:0/i-19:0/a-13:0) (SMP59087); Cardiolipin Biosynthesis CL(i-13:0/i-18:0/i-19:0/a-15:0) (SMP59088); Cardiolipin Biosynthesis CL(i-13:0/i-18:0/i-19:0/a-17:0) (SMP59089); Cardiolipin Biosynthesis CL(i-13:0/i-18:0/i-19:0/a-21:0) (SMP59090); Cardiolipin Biosynthesis CL(i-13:0/i-18:0/i-19:0/a-25:0) (SMP59091); Cardiolipin Biosynthesis CL(i-13:0/i-18:0/i-19:0/i-12:0) (SMP59092); Cardiolipin Biosynthesis CL(i-13:0/i-18:0/i-19:0/i-13:0) (SMP59093); Cardiolipin Biosynthesis CL(i-13:0/i-18:0/i-19:0/i-14:0) (SMP59094); Cardiolipin Biosynthesis CL(i-13:0/i-18:0/i-19:0/i-15:0) (SMP59095); Cardiolipin Biosynthesis CL(i-13:0/i-18:0/i-19:0/i-16:0) (SMP59096); Cardiolipin Biosynthesis CL(i-13:0/i-18:0/i-19:0/i-17:0) (SMP59097); Cardiolipin Biosynthesis CL(i-13:0/i-18:0/i-19:0/i-18:0) (SMP59098); Cardiolipin Biosynthesis CL(i-13:0/i-18:0/i-19:0/i-19:0) (SMP59099); Cardiolipin Biosynthesis CL(i-13:0/i-18:0/i-19:0/i-20:0) (SMP59100); Cardiolipin Biosynthesis CL(i-13:0/i-18:0/i-19:0/i-21:0) (SMP59101); Cardiolipin Biosynthesis CL(i-13:0/i-18:0/i-19:0/i-22:0) (SMP59102); Cardiolipin Biosynthesis CL(i-13:0/i-18:0/i-19:0/i-24:0) (SMP59103); Cardiolipin Biosynthesis CL(i-13:0/i-18:0/i-20:0/18:2(9Z,11Z)) (SMP59104); Cardiolipin Biosynthesis CL(i-13:0/i-18:0/i-20:0/a-13:0) (SMP59105); Cardiolipin Biosynthesis CL(i-13:0/i-18:0/i-20:0/a-15:0) (SMP59106); Cardiolipin Biosynthesis CL(i-13:0/i-18:0/i-20:0/a-17:0) (SMP59107); Cardiolipin Biosynthesis CL(i-13:0/i-18:0/i-20:0/a-21:0) (SMP59108); Cardiolipin Biosynthesis CL(i-13:0/i-18:0/i-20:0/a-25:0) (SMP59109); Cardiolipin Biosynthesis CL(i-13:0/i-18:0/i-20:0/i-12:0) (SMP59111); Cardiolipin Biosynthesis CL(i-13:0/i-18:0/i-20:0/i-13:0) (SMP59112); Cardiolipin Biosynthesis CL(i-13:0/i-18:0/i-20:0/i-14:0) (SMP59113); Cardiolipin Biosynthesis CL(i-13:0/i-18:0/i-20:0/i-15:0) (SMP59115); Cardiolipin Biosynthesis CL(i-13:0/i-18:0/i-20:0/i-16:0) (SMP59116); Cardiolipin Biosynthesis CL(i-13:0/i-18:0/i-20:0/i-17:0) (SMP59117); Cardiolipin Biosynthesis CL(i-13:0/i-18:0/i-20:0/i-18:0) (SMP59118); Cardiolipin Biosynthesis CL(i-13:0/i-18:0/i-20:0/i-19:0) (SMP59119); Cardiolipin Biosynthesis CL(i-13:0/i-18:0/i-20:0/i-20:0) (SMP59120); Cardiolipin Biosynthesis CL(i-13:0/i-18:0/i-20:0/i-21:0) (SMP59121); Cardiolipin Biosynthesis CL(i-13:0/i-18:0/i-20:0/i-22:0) (SMP59122); Cardiolipin Biosynthesis CL(i-13:0/i-18:0/i-20:0/i-24:0) (SMP59123); Cardiolipin Biosynthesis CL(i-13:0/i-18:0/i-21:0/18:2(9Z,11Z)) (SMP59124); Cardiolipin Biosynthesis CL(i-13:0/i-18:0/i-21:0/a-13:0) (SMP59125); Cardiolipin Biosynthesis CL(i-13:0/i-18:0/i-21:0/a-15:0) (SMP59126); Cardiolipin Biosynthesis CL(i-13:0/i-18:0/i-21:0/a-17:0) (SMP59127); Cardiolipin Biosynthesis CL(i-13:0/i-18:0/i-21:0/a-21:0) (SMP59128); Cardiolipin Biosynthesis CL(i-13:0/i-18:0/i-21:0/a-25:0) (SMP59129); Cardiolipin Biosynthesis CL(i-13:0/i-18:0/i-21:0/i-12:0) (SMP59130); Cardiolipin Biosynthesis CL(i-13:0/i-18:0/i-21:0/i-13:0) (SMP59131); Cardiolipin Biosynthesis CL(i-13:0/i-18:0/i-21:0/i-14:0) (SMP59132); Cardiolipin Biosynthesis CL(i-13:0/i-18:0/i-21:0/i-15:0) (SMP59133); Cardiolipin Biosynthesis CL(i-13:0/i-18:0/i-21:0/i-16:0) (SMP59134); Cardiolipin Biosynthesis CL(i-13:0/i-18:0/i-21:0/i-17:0) (SMP59135); Cardiolipin Biosynthesis CL(i-13:0/i-18:0/i-21:0/i-18:0) (SMP59136); Cardiolipin Biosynthesis CL(i-13:0/i-18:0/i-21:0/i-19:0) (SMP59137); Cardiolipin Biosynthesis CL(i-13:0/i-18:0/i-21:0/i-20:0) (SMP59138); Cardiolipin Biosynthesis CL(i-13:0/i-18:0/i-21:0/i-21:0) (SMP59139); Cardiolipin Biosynthesis CL(i-13:0/i-18:0/i-21:0/i-22:0) (SMP59140); Cardiolipin Biosynthesis CL(i-13:0/i-18:0/i-21:0/i-24:0) (SMP59141); Cardiolipin Biosynthesis CL(i-13:0/i-18:0/i-22:0/18:2(9Z,11Z)) (SMP59142); Cardiolipin Biosynthesis CL(i-13:0/i-18:0/i-22:0/a-13:0) (SMP59143); Cardiolipin Biosynthesis CL(i-13:0/i-18:0/i-22:0/a-15:0) (SMP59144); Cardiolipin Biosynthesis CL(i-13:0/i-18:0/i-22:0/a-17:0) (SMP59145); Cardiolipin Biosynthesis CL(i-13:0/i-18:0/i-22:0/a-21:0) (SMP59146); Cardiolipin Biosynthesis CL(i-13:0/i-18:0/i-22:0/a-25:0) (SMP59147); Cardiolipin Biosynthesis CL(i-13:0/i-18:0/i-22:0/i-12:0) (SMP59148); Cardiolipin Biosynthesis CL(i-13:0/i-18:0/i-22:0/i-13:0) (SMP59149); Cardiolipin Biosynthesis CL(i-13:0/i-18:0/i-22:0/i-14:0) (SMP59150); Cardiolipin Biosynthesis CL(i-13:0/i-18:0/i-22:0/i-15:0) (SMP59151); Cardiolipin Biosynthesis CL(i-13:0/i-18:0/i-22:0/i-16:0) (SMP59152); Cardiolipin Biosynthesis CL(i-13:0/i-18:0/i-22:0/i-17:0) (SMP59153); Cardiolipin Biosynthesis CL(i-13:0/i-18:0/i-22:0/i-18:0) (SMP59154); Cardiolipin Biosynthesis CL(i-13:0/i-18:0/i-22:0/i-19:0) (SMP59155); Cardiolipin Biosynthesis CL(i-13:0/i-18:0/i-22:0/i-20:0) (SMP59156); Cardiolipin Biosynthesis CL(i-13:0/i-18:0/i-22:0/i-21:0) (SMP59157); Cardiolipin Biosynthesis CL(i-13:0/i-18:0/i-22:0/i-22:0) (SMP59158); Cardiolipin Biosynthesis CL(i-13:0/i-18:0/i-22:0/i-24:0) (SMP59159); Cardiolipin Biosynthesis CL(i-13:0/i-18:0/i-24:0/18:2(9Z,11Z)) (SMP59160); Cardiolipin Biosynthesis CL(i-13:0/i-18:0/i-24:0/a-13:0) (SMP59161); Cardiolipin Biosynthesis CL(i-13:0/i-18:0/i-24:0/a-15:0) (SMP59162); Cardiolipin Biosynthesis CL(i-13:0/i-18:0/i-24:0/a-17:0) (SMP59163); Cardiolipin Biosynthesis CL(i-13:0/i-18:0/i-24:0/a-21:0) (SMP59164); Cardiolipin Biosynthesis CL(i-13:0/i-18:0/i-24:0/a-25:0) (SMP59165); Cardiolipin Biosynthesis CL(i-13:0/i-18:0/i-24:0/i-12:0) (SMP59166); Cardiolipin Biosynthesis CL(i-13:0/i-18:0/i-24:0/i-13:0) (SMP59167); Cardiolipin Biosynthesis CL(i-13:0/i-18:0/i-24:0/i-14:0) (SMP59168); Cardiolipin Biosynthesis CL(i-13:0/i-18:0/i-24:0/i-15:0) (SMP59169); Cardiolipin Biosynthesis CL(i-13:0/i-18:0/i-24:0/i-16:0) (SMP59170); Cardiolipin Biosynthesis CL(i-13:0/i-18:0/i-24:0/i-17:0) (SMP59171); Cardiolipin Biosynthesis CL(i-13:0/i-18:0/i-24:0/i-18:0) (SMP59172); Cardiolipin Biosynthesis CL(i-13:0/i-18:0/i-24:0/i-19:0) (SMP59173); Cardiolipin Biosynthesis CL(i-13:0/i-18:0/i-24:0/i-20:0) (SMP59174); Cardiolipin Biosynthesis CL(i-13:0/i-18:0/i-24:0/i-21:0) (SMP59175); Cardiolipin Biosynthesis CL(i-13:0/i-18:0/i-24:0/i-22:0) (SMP59176); Cardiolipin Biosynthesis CL(i-13:0/i-18:0/i-24:0/i-24:0) (SMP59177); Cardiolipin Biosynthesis CL(i-13:0/i-19:0/18:2(9Z,11Z)/18:2(9Z,11Z)) (SMP59178); Cardiolipin Biosynthesis CL(i-13:0/i-19:0/18:2(9Z,11Z)/a-13:0) (SMP59179); Cardiolipin Biosynthesis CL(i-13:0/i-19:0/18:2(9Z,11Z)/a-15:0) (SMP59180); Cardiolipin Biosynthesis CL(i-13:0/i-19:0/18:2(9Z,11Z)/a-17:0) (SMP59181); Cardiolipin Biosynthesis CL(i-13:0/i-19:0/18:2(9Z,11Z)/a-21:0) (SMP59182); Cardiolipin Biosynthesis CL(i-13:0/i-19:0/18:2(9Z,11Z)/a-25:0) (SMP59183); Cardiolipin Biosynthesis CL(i-13:0/i-19:0/18:2(9Z,11Z)/i-12:0) (SMP59184); Cardiolipin Biosynthesis CL(i-13:0/i-19:0/18:2(9Z,11Z)/i-13:0) (SMP59185); Cardiolipin Biosynthesis CL(i-13:0/i-19:0/18:2(9Z,11Z)/i-14:0) (SMP59186); Cardiolipin Biosynthesis CL(i-13:0/i-19:0/18:2(9Z,11Z)/i-15:0) (SMP59187); Cardiolipin Biosynthesis CL(i-13:0/i-19:0/18:2(9Z,11Z)/i-16:0) (SMP59188); Cardiolipin Biosynthesis CL(i-13:0/i-19:0/18:2(9Z,11Z)/i-17:0) (SMP59189); Cardiolipin Biosynthesis CL(i-13:0/i-19:0/18:2(9Z,11Z)/i-18:0) (SMP59190); Cardiolipin Biosynthesis CL(i-13:0/i-19:0/18:2(9Z,11Z)/i-19:0) (SMP59191); Cardiolipin Biosynthesis CL(i-13:0/i-19:0/18:2(9Z,11Z)/i-20:0) (SMP59192); Cardiolipin Biosynthesis CL(i-13:0/i-19:0/18:2(9Z,11Z)/i-21:0) (SMP59193); Cardiolipin Biosynthesis CL(i-13:0/i-19:0/18:2(9Z,11Z)/i-22:0) (SMP59194); Cardiolipin Biosynthesis CL(i-13:0/i-19:0/18:2(9Z,11Z)/i-24:0) (SMP59195); Cardiolipin Biosynthesis CL(i-13:0/i-19:0/a-13:0/18:2(9Z,11Z)) (SMP59196); Cardiolipin Biosynthesis CL(i-13:0/i-19:0/a-13:0/a-13:0) (SMP59197); Cardiolipin Biosynthesis CL(i-13:0/i-19:0/a-13:0/a-15:0) (SMP59198); Cardiolipin Biosynthesis CL(i-13:0/i-19:0/a-13:0/a-17:0) (SMP59199); Cardiolipin Biosynthesis CL(i-13:0/i-19:0/a-13:0/a-21:0) (SMP59200); Cardiolipin Biosynthesis CL(i-13:0/i-19:0/a-13:0/a-25:0) (SMP59201); Cardiolipin Biosynthesis CL(i-13:0/i-19:0/a-13:0/i-12:0) (SMP59202); Cardiolipin Biosynthesis CL(i-13:0/i-19:0/a-13:0/i-13:0) (SMP59203); Cardiolipin Biosynthesis CL(i-13:0/i-19:0/a-13:0/i-14:0) (SMP59204); Cardiolipin Biosynthesis CL(i-13:0/i-19:0/a-13:0/i-15:0) (SMP59205); Cardiolipin Biosynthesis CL(i-13:0/i-19:0/a-13:0/i-16:0) (SMP59206); Cardiolipin Biosynthesis CL(i-13:0/i-19:0/a-13:0/i-17:0) (SMP59207); Cardiolipin Biosynthesis CL(i-13:0/i-19:0/a-13:0/i-18:0) (SMP59208); Cardiolipin Biosynthesis CL(i-13:0/i-19:0/a-13:0/i-19:0) (SMP59209); Cardiolipin Biosynthesis CL(i-13:0/i-19:0/a-13:0/i-20:0) (SMP59210); Cardiolipin Biosynthesis CL(i-13:0/i-19:0/a-13:0/i-21:0) (SMP59212)

Protein: CDP-diacylglycerol--glycerol-3-phosphate 3-phosphatidyltransferase, mitochondrial (gene PGS1, UniProt Q32NB8, HMDBP03388, locus 17q25.3); also called PGP synthase 1, Phosphatidylglycerophosphate synthase 1 (part 66 of 80)